Geobacillus thermoglucosidasius genome-scale model (biosustain/p-thermo), a genome-scale metabolic model of an organism or community that the file does not name: subsystems with one or two reactions

1. R00006
   2 Pyruvate => CO2 + 2-Acetolactate  (cytosol)
   Genes: RTMO02719 or RTMO02716 or RTMO00549
Subsystem: 00770

1. R00650
   S-Adenosyl-L-methionine + L-Homocysteine => S-Adenosyl-L-homocysteine + L-Methionine  (cytosol)
   Genes: RTMO00874
Subsystem: C

1. R01061
   NAD+ + D-Glyceraldehyde 3-phosphate + Orthophosphate <=> 3-Phospho-D-glyceroyl phosphate + NADH + H+  (cytosol)
   Genes: RTMO05021 or RTMO05090
2. R04779
   ATP + beta-D-Fructose 6-phosphate => beta-D-Fructose-1,6P2 + ADP  (cytosol)
   Genes: RTMO05024
Subsystem: 00010

1. R01090
   4-Methyl-2-oxopentanoate + L-Glutamate => 2-Oxoglutarate + L-Leucine  (cytosol)
   Genes: RTMO02713
Subsystem: 00280, 00290

1. R01663
   dCMP + Water => dUMP + Ammonia  (cytosol)
   Genes: RTMO12345
Subsystem: Pyrimidine metabolism

1. R02296
   alpha-D-Ribose 1-phosphate + Cytosine => Cytidine + Orthophosphate  (cytosol)
   Genes: RTMO01096
Subsystem: 240

1. R01688
   ATP + Butanoic acid <=> Butanoylphosphate + ADP  (cytosol)
   Genes: RTMO12345
Subsystem: Butanoate Metabolism

1. RNGAM
   ATP + Water <=> ADP + H+ + Orthophosphate  (cytosol)
   Genes: RTMO12345
Subsystem: NGAM reaction